One subsystem of BF_SR_Cellulose (itsamit/BovineGut), a genome-scale metabolic model of an organism or community that the file does not name: 188 reactions and 124 genes (part 2 of 2).
The model file names no subsystems; reactions are grouped by the subsystem or pathway that their identifiers have in BiGG, VMH, KEGG or MetaCyc, so a group may be only a fragment of its pathway.

reaction | equation | compartment | EC | gene rule | PMID
Lead (Pb+2) ABC transporter | Pb [c0bf] + H2O [c0bf] + ATP [c0bf] -> ADP [c0bf] + Phosphate [c0bf] + H+ [c0bf] + Pb [extracellular space] | several | - | fig|6666666.1032887.peg.3184 or fig|6666666.1032887.peg.83 or fig|6666666.1032887.peg.1150 or fig|6666666.1032887.peg.3390 | -
oligopeptide transporting ATPase | L-alanylglycine [extracellular space] + H2O [c0bf] + ATP [c0bf] -> L-alanylglycine [c0bf] + ADP [c0bf] + Phosphate [c0bf] + H+ [c0bf] | several | 3.6.3.23, 3.A.1.5.- | fig|6666666.1032887.peg.2751 | -
Dipeptide transport via ABC system (ala-thr) | ala-L-Thr-L [extracellular space] + H2O [c0bf] + ATP [c0bf] -> ala-L-Thr-L [c0bf] + ADP [c0bf] + Phosphate [c0bf] + H+ [c0bf] | several | 3.A.1.5.- | fig|6666666.1032887.peg.2751 | -
Dipeptide transport via ABC system (ala-glu) | ala-L-glu-L [extracellular space] + H2O [c0bf] + ATP [c0bf] -> ala-L-glu-L [c0bf] + ADP [c0bf] + Phosphate [c0bf] + H+ [c0bf] | several | 3.A.1.5.- | fig|6666666.1032887.peg.2751 | -
salicin transport via PEP:Pyr PTS | Phosphoenolpyruvate [c0bf] + Salicin [extracellular space] <-> Salicin-6P [c0bf] + Pyruvate [c0bf] | several | - | unknown gene and (fig|6666666.1032887.peg.602) and unknown genes | -
D-glucosamine transport via PEP:Pyr PTS | Phosphoenolpyruvate [c0bf] + GLUM [extracellular space] <-> D-Glucosamine phosphate [c0bf] + Pyruvate [c0bf] | several | - | unknown gene and (fig|6666666.1032887.peg.602) | -
D-fructose transport via PEP:Pyr PTS | Phosphoenolpyruvate [c0bf] + D-Fructose [extracellular space] <-> D-fructose-1-phosphate [c0bf] + Pyruvate [c0bf] | several | - | (fig|6666666.1032887.peg.600) and (fig|6666666.1032887.peg.602) and (fig|6666666.1032887.peg.600) and unknown gene and (fig|6666666.1032887.peg.600) | -
mannitol transport via PEP:Pyr PTS | Phosphoenolpyruvate [c0bf] + D-Mannitol [extracellular space] <-> D-mannitol-1-phosphate [c0bf] + Pyruvate [c0bf] | several | - | unknown genes and (fig|6666666.1032887.peg.602) | -
maltose transport via PEP:Pyr PTS | Phosphoenolpyruvate [c0bf] + Maltose [extracellular space] <-> maltose-6-phosphate [c0bf] + Pyruvate [c0bf] | several | - | unknown genes and (fig|6666666.1032887.peg.602) | -
sucrose transport via PEP:Pyr PTS | Phosphoenolpyruvate [c0bf] + Sucrose [extracellular space] <-> 6-Phosphosucrose [c0bf] + Pyruvate [c0bf] | several | - | unknown genes and (fig|6666666.1032887.peg.602) and unknown gene | -
Galactitol transport via PEP:Pyr PTS | Phosphoenolpyruvate [c0bf] + Dulcose [extracellular space] <-> Galactitol 1-phosphate [c0bf] + Pyruvate [c0bf] | several | - | (fig|6666666.1032887.peg.602) and unknown genes | -
N-Acetyl-D-glucosamine transport via PEP:Pyr PTS | Phosphoenolpyruvate [c0bf] + N-Acetyl-D-glucosamine [extracellular space] <-> Pyruvate [c0bf] + N-Acetyl-D-glucosamine 6-phosphate [c0bf] | several | - | unknown gene and (fig|6666666.1032887.peg.602) and unknown genes | -
arbutin transport via PEP:Pyr PTS | Phosphoenolpyruvate [c0bf] + Ursin [extracellular space] <-> Arbutin-6P [c0bf] + Pyruvate [c0bf] | several | - | unknown genes and (fig|6666666.1032887.peg.602) and unknown genes | -
D-sorbitol transport via PEP:Pyr PTS | Phosphoenolpyruvate [c0bf] + Sorbitol [extracellular space] <-> Sorbitol 6-phosphate [c0bf] + Pyruvate [c0bf] | several | - | unknown genes and (fig|6666666.1032887.peg.602) and unknown gene | -
D-mannose transport via PEP:Pyr PTS | Phosphoenolpyruvate [c0bf] + D-Mannose [extracellular space] <-> D-mannose-6-phosphate [c0bf] + Pyruvate [c0bf] | several | - | unknown gene and (fig|6666666.1032887.peg.602) and unknown genes | -
trehalose transport via PEP:Pyr PTS | Phosphoenolpyruvate [c0bf] + TRHL [extracellular space] <-> Trehalose 6-phosphate [c0bf] + Pyruvate [c0bf] | several | - | unknown gene and (fig|6666666.1032887.peg.602) and unknown genes | -
Na plus Proline L symporter | L-Proline [extracellular space] + Na+ [extracellular space] <-> L-Proline [c0bf] + Na+ [c0bf] | several | - | fig|6666666.1032887.peg.2502 or fig|6666666.1032887.peg.822 | -
Cadmium translocating P type ATPase | Cd2+ [c0bf] + H2O [c0bf] + ATP [c0bf] -> ADP [c0bf] + Phosphate [c0bf] + H+ [c0bf] + Cd2+ [extracellular space] | several | 3.6.3.3, 3.6.3.46, 3.A.3.-.- | fig|6666666.1032887.peg.1150 or fig|6666666.1032887.peg.3390 or fig|6666666.1032887.peg.3184 or fig|6666666.1032887.peg.83 | -
Cob(1)alamin transport via ABC system | H2O [c0bf] + ATP [c0bf] + Cbl [extracellular space] -> Cbl [c0bf] + ADP [c0bf] + Phosphate [c0bf] + H+ [c0bf] | several | 3.6.3.33 | unknown gene and (fig|6666666.1032887.peg.3694 or fig|6666666.1032887.peg.2175) and (fig|6666666.1032887.peg.2180) and unknown gene | -
H2Ot5 | H2O [c0bf] -> H2O [extracellular space] | several | - | unknown gene | -
Na plus glutamate symport | L-Glutamate [extracellular space] + Na+ [extracellular space] <-> L-Glutamate [c0bf] + Na+ [c0bf] | several | - | fig|6666666.1032887.peg.1796 | -
oligopeptide transporting ATPase | Cys-Gly [extracellular space] + H2O [c0bf] + ATP [c0bf] -> Cys-Gly [c0bf] + ADP [c0bf] + Phosphate [c0bf] + H+ [c0bf] | several | 3.6.3.23, 3.A.1.5.- | fig|6666666.1032887.peg.2751 | -
Ammonia transport via diffusion | NH3 [extracellular space] <-> NH3 [c0bf] | several | - | fig|6666666.1032887.peg.3920 or fig|6666666.1032887.peg.2758 | -
NMN permease | Nicotinamide ribonucleotide [extracellular space] <-> Nicotinamide ribonucleotide [c0bf] | several | - | fig|6666666.1032887.peg.2290 | -
oligopeptide transporting ATPase | Gly-Met [extracellular space] + H2O [c0bf] + ATP [c0bf] -> Gly-Met [c0bf] + ADP [c0bf] + Phosphate [c0bf] + H+ [c0bf] | several | 3.6.3.23, 3.A.1.5.- | fig|6666666.1032887.peg.2751 | -
phosphate transporting ATPase | H2O [c0bf] + ATP [c0bf] + Phosphate [extracellular space] <-> ADP [c0bf] + 2 Phosphate [c0bf] + H+ [c0bf] | several | 3.6.3.27, 3.A.1.7.-, 7.3.2.1 | (fig|6666666.1032887.peg.1144) and unknown genes | -
nonpolar amino acid transporting ATPase | H2O [c0bf] + ATP [c0bf] + L-Methionine [extracellular space] -> L-Methionine [c0bf] + ADP [c0bf] + Phosphate [c0bf] + H+ [c0bf] | several | 3.6.3.22 | unknown gene and (fig|6666666.1032887.peg.3148 or fig|6666666.1032887.peg.721) and (fig|6666666.1032887.peg.722 or fig|6666666.1032887.peg.3147) | -
oligopeptide transporting ATPase | ala-L-asp-L [extracellular space] + H2O [c0bf] + ATP [c0bf] -> ala-L-asp-L [c0bf] + ADP [c0bf] + Phosphate [c0bf] + H+ [c0bf] | several | 3.6.3.23, 3.A.1.5.- | fig|6666666.1032887.peg.2751 | -
Gly-Phe ABC transporters | Gly-Phe [extracellular space] + H2O [c0bf] + ATP [c0bf] -> ADP [c0bf] + Phosphate [c0bf] + H+ [c0bf] + Gly-Phe [c0bf] | several | 3.A.1.5.- | fig|6666666.1032887.peg.2751 | -
D-xylose transport in via proton symport | H+ [extracellular space] + Xylose [extracellular space] <-> H+ [c0bf] + Xylose [c0bf] | several | - | fig|6666666.1032887.peg.1934 | -
D methionine transport via ABC system | H2O [c0bf] + ATP [c0bf] + D-Methionine [extracellular space] -> D-Methionine [c0bf] + ADP [c0bf] + Phosphate [c0bf] + H+ [c0bf] | several | 7.4.2.j | (fig|6666666.1032887.peg.3147 or fig|6666666.1032887.peg.722) and unknown gene and (fig|6666666.1032887.peg.3148 or fig|6666666.1032887.peg.721) | -
Gly-Cys ABC transporters | Gly-Cys [extracellular space] + H2O [c0bf] + ATP [c0bf] -> ADP [c0bf] + Phosphate [c0bf] + H+ [c0bf] + Gly-Cys [c0bf] | several | 3.A.1.5.- | fig|6666666.1032887.peg.2751 | -
oligopeptide transporting ATPase | Gly-Gln [extracellular space] + H2O [c0bf] + ATP [c0bf] -> ADP [c0bf] + Phosphate [c0bf] + H+ [c0bf] + Gly-Gln [c0bf] | several | 3.6.3.23, 3.A.1.5.- | fig|6666666.1032887.peg.2751 | -
riboflavin transport in via proton symport | Riboflavin [extracellular space] + H+ [extracellular space] <-> H+ [c0bf] + Riboflavin [c0bf] | several | - | fig|6666666.1032887.peg.1306 | -
L arabinose transport via ABC system | H2O [c0bf] + ATP [c0bf] + L-Arabinose [extracellular space] -> ADP [c0bf] + Phosphate [c0bf] + H+ [c0bf] + L-Arabinose [c0bf] | several | - | fig|6666666.1032887.peg.1972 | -
ATP phosphohydrolase disaccharide importing | Amylotriose [extracellular space] + H2O [c0bf] + ATP [c0bf] -> Amylotriose [c0bf] + ADP [c0bf] + Phosphate [c0bf] + H+ [c0bf] | several | 3.6.3.18 | unknown gene and (fig|6666666.1032887.peg.1972) and (fig|6666666.1032887.peg.2981 or fig|6666666.1032887.peg.1812 or fig|6666666.1032887.peg.857 or fig|6666666.1032887.peg.2189 or fig|6666666.1032887.peg.525) and unknown gene | -
ATP phosphohydrolase vitamin B12 importing | H2O [c0bf] + ATP [c0bf] + Vitamin B12r [extracellular space] -> Vitamin B12r [c0bf] + ADP [c0bf] + Phosphate [c0bf] + H+ [c0bf] | several | 3.6.3.33 | (fig|6666666.1032887.peg.2180) and (fig|6666666.1032887.peg.2175 or fig|6666666.1032887.peg.3694) and unknown gene | -
monosaccharide transporting ATPase | Thyminose [extracellular space] + H2O [c0bf] + ATP [c0bf] -> Thyminose [c0bf] + ADP [c0bf] + Phosphate [c0bf] + H+ [c0bf] | several | 3.6.3.17 | unknown genes and (fig|6666666.1032887.peg.3711) | -
Maltose-ABC transport | H2O [c0bf] + ATP [c0bf] + Maltose [extracellular space] -> ADP [c0bf] + Phosphate [c0bf] + H+ [c0bf] + Maltose [c0bf] | several | 3.6.3.18, 3.6.3.19, 3.A.1.1.- | fig|6666666.1032887.peg.1972 or fig|6666666.1032887.peg.1972 or (unknown gene and (fig|6666666.1032887.peg.857 or fig|6666666.1032887.peg.1812 or fig|6666666.1032887.peg.525 or fig|6666666.1032887.peg.2189 or fig|6666666.1032887.peg.2981) and unknown gene) | -
Arsenate transporter | Arsenate [c0bf] -> Arsenate [extracellular space] | several | - | fig|6666666.1032887.peg.453 | -
Gly-Try ABC transporters | Gly-Tyr [extracellular space] + H2O [c0bf] + ATP [c0bf] -> ADP [c0bf] + Phosphate [c0bf] + H+ [c0bf] + Gly-Tyr [c0bf] | several | 3.A.1.5.- | fig|6666666.1032887.peg.2751 | -
ATP phosphohydrolase ferric ion transporting | H2O [c0bf] + ATP [c0bf] + fe3 [extracellular space] -> fe3 [c0bf] + ADP [c0bf] + Phosphate [c0bf] + H+ [c0bf] | several | 3.6.3.30, 7.2.2.e | unknown gene | -
Proton sodium antiport | H+ [c0bf] + Na+ [extracellular space] <-> H+ [extracellular space] + Na+ [c0bf] | several | - | fig|6666666.1032887.peg.3504 or fig|6666666.1032887.peg.1963 or fig|6666666.1032887.peg.2001 or ((fig|6666666.1032887.peg.2001 or fig|6666666.1032887.peg.1963 or fig|6666666.1032887.peg.3504) and unknown gene) | -
L-methionine S-oxide transport via ABC system | H2O [c0bf] + ATP [c0bf] + L-Methionine S-oxide [extracellular space] -> L-Methionine S-oxide [c0bf] + ADP [c0bf] + Phosphate [c0bf] + H+ [c0bf] | several | - | (fig|6666666.1032887.peg.3147 or fig|6666666.1032887.peg.722) and (fig|6666666.1032887.peg.3148 or fig|6666666.1032887.peg.721) and unknown gene | -
Mercury (Hg+2) ABC transporter | Hg2+ [c0bf] + H2O [c0bf] + ATP [c0bf] -> ADP [c0bf] + Phosphate [c0bf] + H+ [c0bf] + Hg2+ [extracellular space] | several | - | fig|6666666.1032887.peg.83 or fig|6666666.1032887.peg.3184 or fig|6666666.1032887.peg.3390 or fig|6666666.1032887.peg.1150 | -
oligopeptide transporting ATPase | Ala-Leu [extracellular space] + H2O [c0bf] + ATP [c0bf] -> ADP [c0bf] + Phosphate [c0bf] + H+ [c0bf] + Ala-Leu [c0bf] | several | 3.6.3.23, 3.A.1.5.- | fig|6666666.1032887.peg.2751 | -
oligopeptide transporting ATPase | gly-asp-L [extracellular space] + H2O [c0bf] + ATP [c0bf] -> ADP [c0bf] + Phosphate [c0bf] + H+ [c0bf] + gly-asp-L [c0bf] | several | 3.6.3.23 | fig|6666666.1032887.peg.2751 | -
D glucose transport via PEP Pyr PTS | D-Glucose [extracellular space] + Phosphoenolpyruvate [c0bf] -> Pyruvate [c0bf] + D-glucose-6-phosphate [c0bf] | several | - | (fig|6666666.1032887.peg.602) and unknown genes | - Closed in the default model.
phosphate transport inout via three Na plus symporter | Phosphate [extracellular space] + 3 Na+ [extracellular space] <-> Phosphate [c0bf] + 3 Na+ [c0bf] | several | 2.A.58.-.- | fig|6666666.1032887.peg.3260 | -
Hypoxanthine ion-coupled transport | H+ [extracellular space] + HYXN [extracellular space] <-> H+ [c0bf] + HYXN [c0bf] | several | - | fig|6666666.1032887.peg.523 | -
Dipeptide transport via ABC system (gly-pro-L) | gly-pro-L [extracellular space] + H2O [c0bf] + ATP [c0bf] -> ADP [c0bf] + Phosphate [c0bf] + H+ [c0bf] + gly-pro-L [c0bf] | several | 3.A.1.5.- | fig|6666666.1032887.peg.2751 | -
sulfate transport in via proton symport | Sulfate [extracellular space] + H+ [extracellular space] <-> Sulfate [c0bf] + H+ [c0bf] | several | 2.A.53.-.- | fig|6666666.1032887.peg.3135 | -
maltohexaose transport via ABC system | Maltohexaose [extracellular space] + H2O [c0bf] + ATP [c0bf] -> ADP [c0bf] + Phosphate [c0bf] + H+ [c0bf] + Maltohexaose [c0bf] | several | - | fig|6666666.1032887.peg.1972 or fig|6666666.1032887.peg.525 or fig|6666666.1032887.peg.2189 or fig|6666666.1032887.peg.857 or fig|6666666.1032887.peg.1812 or fig|6666666.1032887.peg.2981 | -
Gly-Leu ABC transporters | Gly-Leu [extracellular space] + H2O [c0bf] + ATP [c0bf] -> ADP [c0bf] + Phosphate [c0bf] + H+ [c0bf] + Gly-Leu [c0bf] | several | 3.A.1.5.- | fig|6666666.1032887.peg.2751 | -
Biotin ABC transporter | H2O [c0bf] + ATP [c0bf] + BIOT [extracellular space] -> BIOT [c0bf] + ADP [c0bf] + Phosphate [c0bf] + H+ [c0bf] | several | - | fig|6666666.1032887.peg.1470 | -
potassium transport out via proton antiport | K+ [c0bf] + H+ [extracellular space] <-> H+ [c0bf] + K+ [extracellular space] | several | 2.A.37.-.- | fig|6666666.1032887.peg.682 | -
O2 transport via diffusion | O2 [extracellular space] <-> O2 [c0bf] | several | - | unknown gene | -
Vitamin ABC transport | H2O [c0bf] + ATP [c0bf] + Vitamin B12 [extracellular space] -> Vitamin B12 [c0bf] + ADP [c0bf] + Phosphate [c0bf] + H+ [c0bf] | several | - | (fig|6666666.1032887.peg.2180) and (fig|6666666.1032887.peg.3694 or fig|6666666.1032887.peg.2175) and unknown gene | -
Dipeptide transport via ABC system (gly-glu) | gly-glu-L [extracellular space] + H2O [c0bf] + ATP [c0bf] -> ADP [c0bf] + Phosphate [c0bf] + H+ [c0bf] + gly-glu-L [c0bf] | several | - | fig|6666666.1032887.peg.2751 | -
oligopeptide transporting ATPase | Ala-Gln [extracellular space] + H2O [c0bf] + ATP [c0bf] -> ADP [c0bf] + Phosphate [c0bf] + H+ [c0bf] + Ala-Gln [c0bf] | several | 3.6.3.23, 3.A.1.5.- | fig|6666666.1032887.peg.2751 | -
Uracil permease | H+ [extracellular space] + Uracil [extracellular space] <-> H+ [c0bf] + Uracil [c0bf] | several | 2.A.40.-.- | fig|6666666.1032887.peg.2816 | -
Dipeptide transport via ABC system (met-ala) | met-L-ala-L [extracellular space] + H2O [c0bf] + ATP [c0bf] -> ADP [c0bf] + Phosphate [c0bf] + H+ [c0bf] + met-L-ala-L [c0bf] | several | 3.A.1.5.- | fig|6666666.1032887.peg.2751 | -
Dipeptide transport via ABC system (gly-asn) | gly-asn-L [extracellular space] + H2O [c0bf] + ATP [c0bf] -> gly-asn-L [c0bf] + ADP [c0bf] + Phosphate [c0bf] + H+ [c0bf] | several | 3.A.1.5.- | fig|6666666.1032887.peg.2751 | -
oligopeptide transporting ATPase | Ala-His [extracellular space] + H2O [c0bf] + ATP [c0bf] -> ADP [c0bf] + Phosphate [c0bf] + H+ [c0bf] + Ala-His [c0bf] | several | 3.6.3.23, 3.A.1.5.- | fig|6666666.1032887.peg.2751 | -
CO2 transporter via diffusion | CO2 [extracellular space] <-> CO2 [c0bf] | several | - | unknown gene | -
D-Glucose-ABC transport | H2O [c0bf] + ATP [c0bf] + D-Glucose [extracellular space] -> ADP [c0bf] + Phosphate [c0bf] + D-Glucose [c0bf] + H+ [c0bf] | several | 7.5.2.- | fig|6666666.1032887.peg.1972 | - Closed in the default model.
rxn Glucose TRANS 2 | D-Glucose [extracellular space] <-> D-Glucose [c0bf] | several | - | - | -
Menaquinone transport | Menaquinone 7 [extracellular space] -> Menaquinone 7 [c0bf] | several | - | unknown gene | -
manganese transport in via proton symport | H+ [extracellular space] + Mn2+ [extracellular space] -> Mn2+ [c0bf] + H+ [c0bf] | several | 2.A.55.-.- | unknown gene | -
Octadecanoate transport via proton symport | ocdca [extracellular space] + H+ [extracellular space] -> H+ [c0bf] + ocdca [c0bf] | several | - | unknown gene | -
Pantothenate sodium symporter | PAN [extracellular space] + Na+ [extracellular space] -> PAN [c0bf] + Na+ [c0bf] | several | - | unknown gene | -
Branched chain amino acid:H+ symporter (Isoleucine) | H+ [extracellular space] + L-Isoleucine [extracellular space] -> L-Isoleucine [c0bf] + H+ [c0bf] | several | - | unknown gene | -
L-tryptophan transport in via proton symport | L-Tryptophan [extracellular space] + H+ [extracellular space] -> H+ [c0bf] + L-Tryptophan [c0bf] | several | 2.A.3.1.- | unknown gene | -
spermidine transport via ABC system | H2O [c0bf] + Spermidine [extracellular space] + ATP [c0bf] -> ADP [c0bf] + Spermidine [c0bf] + H+ [c0bf] + Phosphate [c0bf] | several | 3.6.3.31 | unknown gene | -
calcium transport in/out via proton antiporter | H+ [c0bf] + Ca2+ [extracellular space] -> Ca2+ [c0bf] + H+ [extracellular space] | several | 2.A.19.-.- | unknown gene | -
Thiamine transporter | Thiamin [extracellular space] + H+ [extracellular space] -> H+ [c0bf] + Thiamin [c0bf] | several | - | unknown gene | -
M-diaminopimelic acid ABC transport | meso-2,6-Diaminopimelate [extracellular space] + H2O [c0bf] + ATP [c0bf] -> ADP [c0bf] + meso-2,6-Diaminopimelate [c0bf] + H+ [c0bf] + Phosphate [c0bf] | several | 7.4.2.- | unknown gene | -
folate transport via proton simport | H+ [extracellular space] + Folate [extracellular space] -> Folate [c0bf] + H+ [c0bf] | several | - | unknown gene | -
chlorideion transport out via diffusion | Cl- [extracellular space] -> Cl- [c0bf] | several | - | unknown gene | -
Butyrate transport via proton symport, reversible | H+ [c0bf] + Butyrate [c0bf] -> Butyrate [extracellular space] + H+ [extracellular space] | several | - | - | -
rxn N2 TRANS 2 | N2 [extracellular space] <-> N2 [c0bf] | several | - | - | -
rxn CELB TRANS 2 | CELB [extracellular space] -> CELB [c0bf] | several | - | - | - Closed in the default model.
Community_biomass | 0.5 Biomass [c0sr] + 0.5 Biomass [c0bf] -> Biomass [cytosol] | several | - | - | -
Copper transport via ABC system | Cu2+ [extracellular space] + H2O [c0sr] + ATP [c0sr] -> Cu2+ [c0sr] + ADP [c0sr] + Phosphate [c0sr] + H+ [c0sr] | several | - | fig|6666666.1104745.peg.927 or fig|6666666.1104745.peg.1025 or fig|6666666.1104745.peg.2806 or fig|6666666.1104745.peg.2805 or fig|6666666.1104745.peg.2233 or fig|6666666.1104745.peg.2466 | -
Copper transporting ATPase | H2O [c0sr] + ATP [c0sr] + Cu2+ [c0sr] -> ADP [c0sr] + Phosphate [c0sr] + Cu2+ [extracellular space] + H+ [c0sr] | several | 3.6.3.-, 3.6.3.4, 3.A.3.-.- | fig|6666666.1104745.peg.1025 or fig|6666666.1104745.peg.927 or fig|6666666.1104745.peg.2806 or fig|6666666.1104745.peg.2805 or fig|6666666.1104745.peg.2233 or fig|6666666.1104745.peg.2466 | -
Copper transport via ABC system | H2O [c0bf] + ATP [c0bf] + Cu2+ [extracellular space] -> Cu2+ [c0bf] + ADP [c0bf] + Phosphate [c0bf] + H+ [c0bf] | several | - | fig|6666666.1032887.peg.1150 or fig|6666666.1032887.peg.3390 or fig|6666666.1032887.peg.3184 or fig|6666666.1032887.peg.83 | -
Copper transporting ATPase | H2O [c0bf] + ATP [c0bf] + Cu2+ [c0bf] -> ADP [c0bf] + Phosphate [c0bf] + Cu2+ [extracellular space] + H+ [c0bf] | several | 3.6.3.-, 3.6.3.4, 3.A.3.-.- | fig|6666666.1032887.peg.3184 or fig|6666666.1032887.peg.83 or fig|6666666.1032887.peg.1150 or fig|6666666.1032887.peg.3390 | -
Mg2 plus importing ATPase | Mg [extracellular space] + H2O [c0sr] + ATP [c0sr] -> Mg [c0sr] + ADP [c0sr] + Phosphate [c0sr] + H+ [c0sr] | several | 3.6.3.2, 7.2.2.m | unknown gene | -
magnesium transport in/out via permease (no H+) | Mg [c0sr] <-> Mg [extracellular space] | several | 1.A.35.-.- | fig|6666666.1104745.peg.1431 | -
Mg2 plus importing ATPase | H2O [c0bf] + ATP [c0bf] + Mg [extracellular space] -> Mg [c0bf] + ADP [c0bf] + Phosphate [c0bf] + H+ [c0bf] | several | 3.6.3.2, 7.2.2.m | unknown gene | -
magnesium transport in/out via permease (no H+) | Mg [c0bf] <-> Mg [extracellular space] | several | 1.A.35.-.- | fig|6666666.1032887.peg.1992 | -
monosaccharide transporting ATPase | D-Ribose [extracellular space] + H2O [c0bf] + ATP [c0bf] -> ADP [c0bf] + Phosphate [c0bf] + H+ [c0bf] + D-Ribose [c0bf] | several | 3.6.3.17 | unknown genes and (fig|6666666.1032887.peg.3711) | -
D-ribose transport out via ABC system | H2O [c0bf] + ATP [c0bf] + D-Ribose [c0bf] -> ADP [c0bf] + Phosphate [c0bf] + H+ [c0bf] + D-Ribose [extracellular space] | several | 3.A.1.2.- | unknown genes and (fig|6666666.1032887.peg.3711) | -

Subsystem: Transport